A KEGG organism pathway
Organism: Clostridium tetani E88 (Prokaryotes > Bacteria > Clostridia > Clostridium)
Genes are placed on KEGG's reference pathway by orthology. The organism may not use every step.

## Reaction sequence 1
Step 1: D-Fructose 6-phosphate + D-Glyceraldehyde 3-phosphate <=> D-Erythrose 4-phosphate + D-Xylulose 5-phosphate (R01067, EC 2.2.1.1). Catalysed by transketolase: CTC_01332.
Step 2: D-Erythrose 4-phosphate + D-Fructose 6-phosphate <=> Sedoheptulose 7-phosphate + D-Glyceraldehyde 3-phosphate. Sedoheptulose 7-phosphate + D-Glyceraldehyde 3-phosphate <=> D-Erythrose 4-phosphate + D-Fructose 6-phosphate (R08575, EC 2.2.1.2). Catalysed by transaldolase: CTC_00228.
Step 3: Sedoheptulose 7-phosphate + D-Glyceraldehyde 3-phosphate <=> D-Ribose 5-phosphate + D-Xylulose 5-phosphate (R01641, EC 2.2.1.1). Catalysed by transketolase: CTC_01332.
Step 4: D-Xylulose 5-phosphate <=> D-Ribulose 5-phosphate. D-Ribulose 5-phosphate <=> D-Xylulose 5-phosphate (R01529, EC 5.1.3.1). Catalysed by ribulose-phosphate 3-epimerase: CTC_01227.
Step 5: D-Ribulose 5-phosphate <=> D-Ribose 5-phosphate. D-Ribose 5-phosphate <=> D-Ribulose 5-phosphate (R01056, EC 5.3.1.6). Catalysed by ribose 5-phosphate isomerase B: CTC_00307.

## Reaction sequence 2 (genes listed for only part of it)
Step 1: beta-D-Glucose 6-phosphate => D-Glucono-1,5-lactone 6-phosphate. beta-D-Glucose 6-phosphate + NADP+ <=> D-Glucono-1,5-lactone 6-phosphate + NADPH + H+ (R02736, EC 1.1.1.363, 1.1.1.49). Catalysed by glucose-6-phosphate 1-dehydrogenase: CTC_01864. Alternatively: beta-D-Glucose 6-phosphate + NAD+ <=> D-Glucono-1,5-lactone 6-phosphate + NADH + H+ (R10907, EC 1.1.1.363). Catalysed by glucose-6-phosphate 1-dehydrogenase: CTC_01864.
Step 2: D-Glucono-1,5-lactone 6-phosphate => 6-Phospho-D-gluconate. Reaction R02035. No gene is listed for this step.
Step 3: 6-Phospho-D-gluconate => D-Ribulose 5-phosphate. 6-Phospho-D-gluconate + NADP+ <=> D-Ribulose 5-phosphate + CO2 + NADPH + H+ (R01528, EC 1.1.1.44). Catalysed by 6-phosphogluconate dehydrogenase: CTC_01865. Alternatively: 6-Phospho-D-gluconate + NAD+ <=> D-Ribulose 5-phosphate + CO2 + NADH + H+ (R10221, EC 1.1.1.343). Catalysed by 6-phosphogluconate dehydrogenase: CTC_01865.
Step 4: D-Ribulose 5-phosphate <=> D-Xylulose 5-phosphate. Reaction R01529 (CTC_01227), as in step 4 of reaction sequence 1.
Step 5: From the product of step 3: D-Ribulose 5-phosphate <=> D-Ribose 5-phosphate. Reaction R01056 (CTC_00307), as in step 5 of reaction sequence 1.
Step 6: D-Ribose 5-phosphate + D-Xylulose 5-phosphate <=> Sedoheptulose 7-phosphate + D-Glyceraldehyde 3-phosphate. Reaction R01641 (CTC_01332), as in step 3 of reaction sequence 1.
Step 7: Sedoheptulose 7-phosphate + D-Glyceraldehyde 3-phosphate <=> D-Erythrose 4-phosphate + D-Fructose 6-phosphate. Reaction R08575 (CTC_00228), as in step 2 of reaction sequence 1.
Step 8: D-Erythrose 4-phosphate + D-Xylulose 5-phosphate <=> D-Fructose 6-phosphate + D-Glyceraldehyde 3-phosphate. Reaction R01067 (CTC_01332), as in step 1 of reaction sequence 1.
Step 9: D-Fructose 6-phosphate <=> alpha-D-Glucose 6-phosphate. alpha-D-Glucose 6-phosphate <=> D-Fructose 6-phosphate (R13199, EC 5.3.1.9). Catalysed by glucose-6-phosphate isomerase: CTC_02404.
Step 10: alpha-D-Glucose 6-phosphate <=> beta-D-Glucose 6-phosphate (R02739, EC 5.3.1.9). Catalysed by glucose-6-phosphate isomerase: CTC_02404.

## Reaction sequence 3 (genes listed for only part of it)
Step 1: D-Ribulose 5-phosphate + Formaldehyde <=> D-arabino-Hex-3-ulose 6-phosphate. Reaction R05338. No gene is listed for this step.
Step 2: D-arabino-Hex-3-ulose 6-phosphate <=> D-Fructose 6-phosphate. Reaction R05339. No gene is listed for this step.
Step 3: D-Fructose 6-phosphate => D-Fructose 1,6-bisphosphate. ATP + D-Fructose 6-phosphate <=> ADP + D-Fructose 1,6-bisphosphate (R00756, EC 2.7.1.11). Catalysed by 6-phosphofructokinase 1: CTC_02490.
Step 4: D-Fructose 1,6-bisphosphate <=> D-Glyceraldehyde 3-phosphate. D-Fructose 1,6-bisphosphate <=> Glycerone phosphate + D-Glyceraldehyde 3-phosphate (R01068, EC 4.1.2.13). Catalysed by fructose-bisphosphate aldolase, class II: CTC_00507, CTC_00341.

## Further reactions
  D-Ribose 5-phosphate <=> 5-Phospho-alpha-D-ribose 1-diphosphate. ATP + D-Ribose 5-phosphate <=> AMP + 5-Phospho-alpha-D-ribose 1-diphosphate (R01049, EC 2.7.6.1). Catalysed by ribose-phosphate pyrophosphokinase: CTC_00188.
  D-Fructose 1,6-bisphosphate => D-Fructose 6-phosphate. D-Fructose 1,6-bisphosphate + H2O <=> D-Fructose 6-phosphate + Orthophosphate (R00762, EC 3.1.3.11). Catalysed by fructose-1,6-bisphosphatase II: glpX (CTC_01007); fructose-1,6-bisphosphatase III: CTC_00604.
  alpha-D-Glucose 6-phosphate <=> beta-D-Fructose 6-phosphate (R02740, EC 5.3.1.9). Catalysed by glucose-6-phosphate isomerase: CTC_02404.
  D-Ribose <=> D-Ribose 5-phosphate. ATP + D-Ribose <=> ADP + D-Ribose 5-phosphate (R01051, EC 2.7.1.15). Catalysed by ribokinase: CTC_02352, CTC_00909.
  alpha-D-Ribose 1-phosphate <=> D-Ribose 5-phosphate (R01057, EC 5.4.2.2, 5.4.2.7). Catalysed by phosphoglucomutase: CTC_00779; phosphopentomutase: CTC_01389; phosphomannomutase / phosphoglucomutase: CTC_00454.
  2-Deoxy-D-ribose 1-phosphate <=> 2-Deoxy-D-ribose 5-phosphate (R02749, EC 5.4.2.7). Catalysed by phosphopentomutase: CTC_01389.
  2-Deoxy-D-ribose 5-phosphate <=> D-Glyceraldehyde 3-phosphate. 2-Deoxy-D-ribose 5-phosphate <=> D-Glyceraldehyde 3-phosphate + Acetaldehyde (R01066, EC 4.1.2.4). Catalysed by deoxyribose-phosphate aldolase: CTC_01994.
  Deoxyribose <=> 2-Deoxy-D-ribose 5-phosphate. 2-Deoxy-D-ribose 5-phosphate + ADP <=> Deoxyribose + ATP (R02750, EC 2.7.1.15). Catalysed by ribokinase: CTC_02352, CTC_00909.

Name of this pathway: Pentose phosphate pathway - Clostridium tetani E88
KEGG pathway ctc00030
Class: Metabolism > Carbohydrate metabolism

## Modules complete in this genome
  PRPP biosynthesis, ribose-5P => PRPP (M00005)
  Pentose phosphate pathway, non-oxidative phase, fructose-6P => ribose-5P (M00007)
